reductive TCA cycle I in an organism or community that the file does not name
Subsystem of Coproplasma_stercoravium_corn_gapFilled_adapted (ParkinsonLab/Chicken_microbiome), a genome-scale metabolic model of an organism or community that the file does not name. It holds 14 reactions and 2 genes.

1. citrate hydroxymutase, EC 4.2.1.3, 4.2.1.4
   Citrate <=> Isocitrate  (cytosol)
   Genes: k141_536_761_2542

2. Isocitrate:NADP+ oxidoreductase (decarboxylating), EC 1.1.1.42
   NADP + Isocitrate => CO2 + NADPH + 2-Oxoglutarate  (cytosol)
   Genes: k141_1575_5787_4603

3. Isocitrate:NADP+ oxidoreductase (decarboxylating), EC 1.1.1.42
   NADP + Isocitrate <=> H+ + NADPH + Oxalosuccinate  (cytosol)
   Genes: k141_1575_5787_4603

4. oxalosuccinate carboxy-lyase (2-oxoglutarate-forming), EC 1.1.1.42
   H+ + Oxalosuccinate => CO2 + 2-Oxoglutarate  (cytosol)
   Genes: k141_1575_5787_4603

5. Isocitrate:NADP+ oxidoreductase, EC 1.1.1.42
   NADP + D-threo-Isocitric acid <=> H+ + NADPH + Oxalosuccinate  (cytosol)
   Genes: k141_1575_5787_4603

6. Isocitrate:NADP+ oxidoreductase, EC 1.1.1.42
   NADP + D-erythro-Isocitric acid <=> H+ + NADPH + Oxalosuccinate  (cytosol)
   Genes: k141_1575_5787_4603

7. isocitrate hydro-lyase (cis-aconitate-forming), EC 4.2.1.3, 4.2.1.4
   Isocitrate <=> H2O + cis-Aconitate  (cytosol)
   Genes: k141_536_761_2542

8. citrate hydro-lyase (cis-aconitate-forming), EC 4.2.1.3, 4.2.1.4
   Citrate <=> H2O + cis-Aconitate  (cytosol)
   Genes: k141_536_761_2542

9. isocitrate hydro-lyase (cis-aconitate-forming), EC 4.2.1.3, 4.2.1.4
   D-threo-Isocitric acid <=> H2O + cis-Aconitate  (cytosol)
   Genes: k141_536_761_2542

10. isocitrate hydro-lyase (cis-aconitate-forming), EC 4.2.1.3, 4.2.1.4
   D-erythro-Isocitric acid <=> H2O + cis-Aconitate  (cytosol)
   Genes: k141_536_761_2542

11. citrate hydroxymutase, EC 4.2.1.3, 4.2.1.4
   Citrate <=> D-threo-Isocitric acid  (cytosol)
   Genes: k141_536_761_2542

12. Isocitrate:NADP+ oxidoreductase (decarboxylating), EC 1.1.1.42
   NADP + D-threo-Isocitric acid => CO2 + NADPH + 2-Oxoglutarate  (cytosol)
   Genes: k141_1575_5787_4603

13. citrate hydroxymutase, EC 4.2.1.3, 4.2.1.4
   Citrate <=> D-erythro-Isocitric acid  (cytosol)
   Genes: k141_536_761_2542

14. Isocitrate:NADP+ oxidoreductase (decarboxylating), EC 1.1.1.42
   NADP + D-erythro-Isocitric acid => CO2 + NADPH + 2-Oxoglutarate  (cytosol)
   Genes: k141_1575_5787_4603

Genes: k141_1575_5787_4603, k141_536_761_2542